Thiamine metabolism in Escherichia coli PA33
Subsystem of AGORA2 Escherichia coli PA33, a genome-scale metabolic model of Escherichia coli PA33, version 2.01. It holds 14 reactions and 14 genes.

1. 4-amino-5-hydroxymethyl-2-methylpyrimidine synthetase (AHMMPS)
   5-amino-1-(5-phospho-D-ribosyl)imidazole + Water -> 4-Amino-5-hydroxymethyl-2-methylpyrimidine + glycolaldehyde + 0.5 O2 + hydrogenphosphate  (cytosol)
   Genes: ECPA33_RS02120

2. hydroxymethylpyrimidine kinase (ATP) (HMPK1), EC 2.7.1.49
   4-Amino-5-hydroxymethyl-2-methylpyrimidine + ATP -> 4-Amino-2-methyl-5-phosphomethylpyrimidine + ADP + proton  (cytosol)
   Genes: ECPA33_RS11650

3. phosphomethylpyrimidine kinase (PMPK), EC 2.7.4.7
   4-Amino-2-methyl-5-phosphomethylpyrimidine + ATP -> 2-Methyl-4-amino-5-hydroxymethylpyrimidine diphosphate + ADP  (cytosol)
   Genes: 1005504.3.2745_18.peg

4. thiamine-phosphate diphosphorylase (TMPPP), EC 2.5.1.3
   2-Methyl-4-amino-5-hydroxymethylpyrimidine diphosphate + 4-Methyl-5-(2-phosphoethyl)-thiazole + proton -> Diphosphate + Thiamin monophosphate  (cytosol)
   Genes: ECPA33_RS02125

5. Thiamin Phosphatase (THMP), EC 3.1.3.1, 3.1.3.100, 3.1.3.2
   Water + Thiamin monophosphate -> hydrogenphosphate + Thiamin  (cytosol)

6. thiamine kinase (TMK), EC 2.7.1.89
   ATP + Thiamin -> ADP + proton + Thiamin monophosphate  (cytosol)
   Genes: ECPA33_RS18010

7. thiamine-phosphate kinase (TMPK), EC 2.7.4.16
   ATP + Thiamin monophosphate -> ADP + Thiamine diphosphate  (cytosol)
   Genes: ECPA33_RS22480

8. Thiamine-phosphate diphosphorylase (TMPPP_1)
   2-Methyl-4-amino-5-hydroxymethylpyrimidine diphosphate + 4-Methyl-5-[2-(phosphonooxy)ethyl]-1,3-thiazole-2-carboxylate + 2 proton <-> Carbon dioxide + Diphosphate + Thiamin monophosphate  (cytosol)
   Genes: 1005504.3.4793_5.peg

9. 4-amino-2-methyl-5-phosphomethylpyrimidine synthetase (AMPMS2)
   5-amino-1-(5-phospho-D-ribosyl)imidazole + Water + Nicotinamide adenine dinucleotide -> 4-Amino-2-methyl-5-phosphomethylpyrimidine + 2 Formate + 3 proton + Nicotinamide adenine dinucleotide - reduced  (cytosol)

10. 4-amino-2-methyl-5-phosphomethylpyrimidine synthetase (AMPMS3)
   5-amino-1-(5-phospho-D-ribosyl)imidazole + S-Adenosyl-L-methionine -> 4-Amino-2-methyl-5-phosphomethylpyrimidine + carbon monoxide + 5-Deoxyadenosine + Formate + 2 proton + L-methionine  (cytosol)
   Genes: 1005504.3.4794_16.peg

11. hydroxyethylthiazole kinase (HETZK), EC 2.7.1.50
   4-Methyl-5-(2-hydroxyethyl)-thiazole + ATP -> 4-Methyl-5-(2-phosphoethyl)-thiazole + ADP + proton  (cytosol)
   Genes: ECPA33_RS11645

12. tRNA uracil 4-sulfurtransferase (THII)
   Adenylyl-[ThiS protein] + S-sulfanylcysteine-[IscS protein] + Nicotinamide adenine dinucleotide phosphate - reduced <-> AMP + HS-[IscS protein] + Nicotinamide adenine dinucleotide phosphate + Thiocarboxy-[ThiS protein]  (cytosol)
   Genes: 1005504.3.526_15.peg

13. Thiazole synthase (DXYTST)
   1-deoxy-D-xylulose 5-phosphate + Iminoglycine + Thiocarboxy-[ThiS protein] <-> 2-[(2R,5Z)-2-Carboxy-4-methylthiazol-5(2H)-ylidene]ethyl phosphate + 2 Water + proton + [ThiS protein]  (cytosol)
   Genes: 1005504.3.4790.peg

14. thiazole phosphate synthesis (THZPSN)
   ATP + L-cysteine + 1-deoxy-D-xylulose 5-phosphate + L-tyrosine -> 4-Hydroxy-benzyl alcohol + 4-Methyl-5-(2-phosphoethyl)-thiazole + L-alanine + AMP + Carbon dioxide + Water + proton + Diphosphate  (cytosol)
   Genes: ECPA33_RS02130 and unknown genes and ECPA33_RS02140 and unknown gene and ECPA33_RS02135

Genes: ECPA33_RS02120, 1005504.3.4794_16.peg, 1005504.3.4790.peg, ECPA33_RS11645, ECPA33_RS11650, 1005504.3.2745_18.peg, 1005504.3.526_15.peg, ECPA33_RS02130, ECPA33_RS02140, ECPA33_RS02135, ECPA33_RS18010, ECPA33_RS22480, ECPA33_RS02125, 1005504.3.4793_5.peg